Cardiolipin Biosynthesis CL(12:0/i-14:0/i-15:0/i-17:0) (SMP0268163)

Organism: Mus musculus
Category: Metabolite Pathway / Metabolic

Summary
Cardiolipin (CL) is an important component of the inner mitochondrial membrane where it constitutes about 20% of the total lipid composition. It is essential for the optimal function of numerous enzymes that are involved in mitochondrial energy metabolism (Wikipedia). Cardiolipin biosynthesis occurs mainly in the mitochondria, but there also exists an alternative synthesis route for CDP-diacylglycerol that takes place in the endoplasmic reticulum. This second route may supplement this pathway. All membrane-localized enzymes are coloured dark green in the image. First, dihydroxyacetone phosphate (or glycerone phosphate) from glycolysis is used by the cytosolic enzyme glycerol-3-phosphate dehydrogenase [NAD(+)] to synthesize sn-glycerol 3-phosphate. Second, the mitochondrial outer membrane enzyme glycerol-3-phosphate acyltransferase esterifies an acyl-group to the sn-1 position of sn-glycerol 3-phosphate to form 1-acyl-sn-glycerol 3-phosphate (lysophosphatidic acid or LPA). Third, the enzyme 1-acyl-sn-glycerol-3-phosphate acyltransferase converts LPA into phosphatidic acid (PA or 1,2-diacyl-sn-glycerol 3-phosphate) by esterifying an acyl-group to the sn-2 position of the glycerol backbone. PA is then transferred to the inner mitochondrial membrane to continue cardiolipin synthesis. Fourth, magnesium-dependent phosphatidate cytidylyltransferase catalyzes the conversion of PA into CDP-diacylglycerol. Fifth, CDP-diacylglycerol--glycerol-3-phosphate 3-phosphatidyltransferase synthesizes phosphatidylglycerophosphate (PGP). Sixth, phosphatidylglycerophosphatase and protein-tyrosine phosphatase dephosphorylates PGP to form phosphatidylglycerol (PG). Last, cardiolipin synthase catalyzes the synthesis of cardiolipin by transferring a phosphatidyl group from a second CDP-diacylglycerol to PG. It requires a divalent metal cation cofactor.

Reactions among these elements
1. Dihydroxyacetone phosphate + NADH => Glycerol 3-phosphate + NAD; catalyst: Glycerol-3-phosphate dehydrogenase [NAD(+)], cytoplasmic (Gpd1)
2. Lauroyl-CoA + Glycerol 3-phosphate => Coenzyme A + LysoPA(12:0/0:0); catalyst: Glycerol-3-phosphate acyltransferase (Gpam), glycerol-3-phosphate acyltransferase

Proteins
Glycerol-3-phosphate dehydrogenase [NAD(+)], cytoplasmic (Gpd1, P13707); Glycerol-3-phosphate dehydrogenase [NAD(+)], cytoplasmic (Gpd1, Q5DTS5); 1-Acyl-sn-glycerol-3-phosphate acyltransferase epsilon (Agpat5, Q9D1E8); 1-acyl-sn-glycerol-3-phosphate acyltransferase epsilon (Agpat5, Q8CGN6); Phosphatidate cytidylyltransferase 2 (Cds2, Q99L43); Phosphatidate cytidylyltransferase 2 (Cds2, Q6NSU1); CDP-diacylglycerol--glycerol-3-phosphate 3-phosphatidyltransferase, mitochondrial (Pgs1, Q8BHF7); CDP-diacylglycerol--glycerol-3-phosphate 3-phosphatidyltransferase, mitochondrial (Pgs1, Q8R4R7); Phosphatidylglycerophosphatase and protein-tyrosine phosphatase 1 (Ptpmt1, Q66GT5); Phosphatidylglycerophosphatase and protein-tyrosine phosphatase 1 (Ptpmt1, Q9D622); Glycerol-3-phosphate acyltransferase; Cardiolipin synthase

Genes in the diagram
Gpam, Crls1

Metabolites
CDP-DG(i-15:0/i-17:0); Coenzyme A; Cytidine monophosphate; Cytidine triphosphate; Dihydroxyacetone phosphate; Glycerol 3-phosphate; Hydrogen Ion; Isotetradecanoyl-CoA; Lauroyl-CoA; LysoPA(12:0/0:0); NAD; NADH; PG(16:0/16:0); Phosphate; Pyrophosphate; Water

References
PMID 3027100, PMID 3755721, PMID 3015943, PMID 1721057, PMID 16682971, PMID 16141072